One subsystem of SRR9219898.asm1 (Gibbons-Lab/2021_microbiome_course_data), a genome-scale metabolic model of an organism or community that the file does not name: 26 reactions and 33 genes.
The model file names no subsystems; reactions are grouped by the subsystem or pathway that their identifiers have in BiGG, VMH, KEGG or MetaCyc, so a group may be only a fragment of its pathway.

- Dopamine + H2O + O2 => 3,4-Dihydroxyphenylacetaldehyde + Hydrogen peroxide + Ammonium in the periplasm. 4-(2-Aminoethyl)-1,2-benzenediol:oxygen oxidoreductase(deaminating)(flavin-containing) (EC 1.4.3.21, 1.4.3.4, 1.4.9.2, 1.4.99.4), encoded by k141_211_12. Rhea 27946, 27947; KEGG R04300; MetaNetX MNXR94989.
- Allantoin + H2O => Allantoate + H+ in the cytosol. Allantoinase (EC 3.5.2.5), encoded by k141_133_10 or k141_179_93. Rhea 30819, 30820; MetaNetX MNXR95769.
- Allantoate + H2O + 2 H+ => CO2 + Ammonium + S-ureidoglycine in the cytosol. Allantoate amidinohydrolase, encoded by k141_179_89.
- H2O + S-ureidoglycine => Ammonium + (-)-Ureidoglycolate in the cytosol. Ureidoglycine aminohydrolase, encoded by k141_179_90.
- H2O + 2 H+ + (-)-Ureidoglycolate => CO2 + Glyoxylate + 2 Ammonium in the cytosol. Ureidoglycolate hydrolase (EC 3.5.1.116, 3.5.3.19), encoded by k141_179_99. Rhea 19809, 19810; KEGG R00469; MetaNetX MNXR105091.
- ATP + CO2 + Ammonium <=> ADP + Carbamoyl phosphate + 2 H+ in the cytosol. Carbamate kinase (EC 2.7.2.2), encoded by k141_133_11 or k141_179_84. Rhea 10152, 10153; KEGG R00150; MetaNetX MNXR96482.
- CO2 + H2O <=> Carbonic acid in the cytosol. Carboxylic acid dissociation, encoded by k141_25_14. MetaNetX MNXR138493.
- H+ + Nicotinamide adenine dinucleotide - reduced + 2 Nitric oxide => H2O + Nitrous oxide + Nicotinamide adenine dinucleotide in the cytosol. NADH:flavorubredoxin oxidoreductase (EC 1.7.1.14), encoded by k141_40_75 and k141_40_76. Rhea 29607, 29608; KEGG R02492; MetaNetX MNXR101954.
- Nitrate [periplasm] + Ubiquinol-8 [cytosol] => H2O [periplasm] + Nitrite [periplasm] + Ubiquinone-8 [cytosol]. Nitrate reductase (Ubiquinol-8), encoded by (k141_97_70 and k141_97_73 and k141_97_74) or (k141_97_70 and k141_97_71 and k141_97_72 and k141_97_73 and k141_97_74). Rhea 29123, 29124; MetaNetX MNXR101987.
- 2 H+ [periplasm] + Nitrite [periplasm] + 3 Ubiquinol-8 [cytosol] => 2 H2O [periplasm] + Ammonium [periplasm] + 3 Ubiquinone-8 [cytosol]. Nitrite Reductase (Ubiquinole-8, periplasm), encoded by (k141_14_65 and k141_14_67 and k141_14_68) or (k141_14_65 and k141_14_66 and k141_14_67 and k141_14_68). Rhea 29155, 29156; MetaNetX MNXR102064.
- 2 H+ [periplasm] + 3 Menaquinol 8 [cytosol] + Nitrite [periplasm] => 2 H2O [periplasm] + 3 Menaquinone 8 [cytosol] + Ammonium [periplasm]. Nitrite Reductase (Menaquinole-8, periplasm), encoded by (k141_14_65 and k141_14_67 and k141_14_68) or (k141_14_65 and k141_14_66 and k141_14_67 and k141_14_68). Rhea 29163, 29164; MetaNetX MNXR102065.
- Menaquinol 8 [cytosol] + Nitrate [periplasm] => H2O [periplasm] + Menaquinone 8 [cytosol] + Nitrite [periplasm]. Nitrate reductase (Menaquinol-8) (periplasm) (EC 1.7.99.4), encoded by (k141_97_70 and k141_97_73 and k141_97_74) or (k141_97_69 and k141_97_70 and k141_97_73 and k141_97_74). MetaNetX MNXR101989.
- Nicotinamide adenine dinucleotide - reduced + 2 Nitric oxide + 2 O2 => H+ + Nicotinamide adenine dinucleotide + 2 Nitrate in the cytosol. Nitric oxide dioxygenase (EC 1.14.12.17), encoded by k141_94_73. Rhea 19469, 19470; KEGG R05724; MetaNetX MNXR101996.
- 2 Reduced ferredoxin + 2 H+ + Nitrate => 2 Oxidized ferredoxin + H2O + Nitrite in the cytosol. Ferredoxin-nitrate reductase (EC 1.7.7.2), encoded by k141_106_20. KEGG R00791; MetaNetX MNXR101913.
- 5 H+ + 3 Nicotinamide adenine dinucleotide phosphate - reduced + Nitrite => 2 H2O + 3 Nicotinamide adenine dinucleotide phosphate + Ammonium in the cytosol. Nitrite Reductase (NADPH) (EC 1.7.1.4), encoded by k141_33_28. Rhea 24632, 24633; KEGG R00789; MetaNetX MNXR102063.
- 4 H+ + 3 Nicotinamide adenine dinucleotide - reduced + Nitrite => H2O + 3 Nicotinamide adenine dinucleotide + Ammonium hydroxide in the cytosol. Nitrite reductase (NADH), encoded by k141_33_28. MetaNetX MNXR102068.
- 4 H+ + 3 Nicotinamide adenine dinucleotide phosphate - reduced + Nitrite => H2O + 3 Nicotinamide adenine dinucleotide phosphate + Ammonium hydroxide in the cytosol. Nitrite reductase (NADPH) (EC 1.7.1.4), encoded by k141_33_28. MetaNetX MNXR102069.
- H+ + Nicotinamide adenine dinucleotide - reduced + Nitrate => H2O + Nicotinamide adenine dinucleotide + Nitrite in the cytosol. Nitrate reductase (NADH) (EC 1.7.1.1, 1.7.1.2), encoded by k141_219_15 or k141_85_44. Rhea 17913, 17914; KEGG R00794; MetaNetX MNXR101964.
- 2 Ferrocytochrome C [cytosol] + 4 H+ [cytosol] + Nitrate [cytosol] => 2 Ferricytochrome c [cytosol] + H2O [cytosol] + 2 H+ [periplasm] + Nitrite [cytosol]. Nitrate reductase (Cytochrome c) periplasmic, encoded by (k141_59_4 and k141_59_5) or (k141_59_2 and k141_59_4 and k141_59_5). MetaNetX MNXR138656.
- Nicotinamide adenine dinucleotide phosphate - reduced + 2 Nitric oxide + 2 O2 => H+ + Nicotinamide adenine dinucleotide phosphate + 2 Nitrate in the cytosol. Nitric oxide dioxygenase (EC 1.14.12.17), encoded by k141_94_73. Rhea 19465, 19466; KEGG R05725; MetaNetX MNXR101997.
- H2O + O2 + Phenethylamine => Hydrogen peroxide + Ammonium + Phenylacetaldehyde in the periplasm. Phenethylamine oxidase (EC 1.4.3.21, 1.4.3.22, 1.4.3.4, 1.4.3.6), encoded by k141_211_12. Rhea 25265, 25266; KEGG R02613; MetaNetX MNXR102461.
- H2O + O2 + Tyramine => 4-Hydroxyphenylacetaldehyde + Hydrogen peroxide + Ammonium in the periplasm. Tyramine:oxygen oxidoreductase(deaminating)(flavin-containing) (periplasm) (EC 1.4.3.21, 1.4.3.22, 1.4.3.4, 1.4.9.2, 1.4.99.4), encoded by k141_211_12. Rhea 30591, 30592; KEGG R02382; MetaNetX MNXR104996.
- ATP + Bicarbonate + Urea <=> ADP + Allophanate + H+ + Phosphate in the cytosol. Urea carboxylase (EC 6.3.4.6), encoded by k141_129_8. Rhea 20896, 20897; KEGG R00774; MetaNetX MNXR105149.
- Allophanate + H2O + 3 H+ => 2 CO2 + 2 Ammonium in the cytosol. Allophanate hydrolase (EC 3.5.1.54), encoded by k141_129_7 or k141_129_8 or (k141_129_7 and k141_129_8). Rhea 19029, 19030; KEGG R00005; MetaNetX MNXR95786.
- L-Glutamate + H2O + Nicotinamide adenine dinucleotide <=> 2-Oxoglutarate + 2 H+ + Nicotinamide adenine dinucleotide - reduced + Ammonia in the cytosol. Glutamate dehydrogenase (NAD) (EC 1.4.1.2, 1.4.1.3, 1.4.1.4), encoded by k141_108_90. Rhea 15133, 15134; KEGG R00243; MetaNetX MNXR100085.
- 2-Oxoglutarate + 2 Reduced ferredoxin + L-Glutamine + 2 H+ => 2 Oxidized ferredoxin + 2 L-Glutamate in the cytosol. L-glutamate ferredoxin oxidoreductase (EC 1.4.7.1), encoded by k141_61_5. KEGG R00021; MetaNetX MNXR100245.

Subsystem: Nitrogen metabolism